One subsystem of created_PA14 (Linelili/Creation_Pipeline), a genome-scale metabolic model of Pseudomonas aeruginosa UCBPP-PA14: 8 reactions and 9 genes.

1. HHQ synthesis
   H+ + Anthranilate + 3-oxodecanoyl-acp ⇌ H2O + CO2 + ACP + 2-heptyl-4-quinolone  (cytosol)
   Genes: PA14_51430 and PA14_51420 and PA14_51410 and PA14_51390
   Note: *ASB 03/25/14 - tentative subsystem assigment

2. N-(3-oxo-dodecanoyl)-L-homoserine lactone synthase, EC 2.3.1.184
   S-Adenosyl-L-methionine + 3-oxododecanoyl-acp ⇌ H+ + 5-Methylthioadenosine + ACP + N-(3-oxo-dodecanoyl)-L-homoserine lactone  (cytosol)
   Genes: PA14_45940

3. cis-2-Decenoic acid(DSF) synthase, EC 4.2.1.17
   H2O + (R)-3-Hydroxydecanoyl-[acyl-carrier protein] ⇌ cis-2-Decenoic acid + ACP  (cytosol)
   Genes: PA14_54640
   Note: *JAB 01/18/15 - cis-2-decenoic acid is DSF (diffusible signal factor)

4. cis-2-Decenoic acid(DSF) synthase, EC 4.2.1.17
   H2O + (S)-Hydroxydecanoyl-CoA ⇌ cis-2-Decenoic acid + CoA  (cytosol)
   Genes: PA14_54640
   Note: *JAB 01/18/15 - cis-2-decenoic acid is DSF (diffusible signal factor)

5. 3-oxo-C12-homoserine lactone acylase, EC 3.5.1.97
   H2O + N-(3-oxo-dodecanoyl)-L-homoserine lactone ⇌ H+ + 3-Oxododecanoate + homoserine lactone  (cytosol)
   Genes: PA14_33820

6. C4-homoserine lactone acylase, EC 3.5.1.97
   H2O + N-Butyryl-L-homoserine lactone ⇌ H+ + Butyrate + homoserine lactone  (cytosol)
   Genes: PA14_33820

7. probable FAD-dependent monooxygenase
   O2 + FADH2 + 2-heptyl-4-quinolone ⇌ H2O + FAD + 2-heptyl-3-hydroxy-4-quinolone  (cytosol)
   Genes: PA14_30630

8. N-butyryl-L-homoserine lactone synthase, EC 2.3.1.184
   S-Adenosyl-L-methionine + Butyryl-ACP → H+ + 5-Methylthioadenosine + N-Butyryl-L-homoserine lactone + ACP  (cytosol)
   Genes: PA14_19130

Genes: PA14_30630, PA14_51430, PA14_51420, PA14_51410, PA14_51390, PA14_45940, PA14_33820, PA14_19130, PA14_54640

Subsystem: Quorum sensing